Pathway: Biosynthesis of secondary metabolites - Brucella sp. JSBI001 (part 1 of 2)
KEGG pathway bruc01110
Organism: Brucella sp. JSBI001 (Prokaryotes > Bacteria > Alphaproteobacteria > Brucella)
Projected from a reference pathway through KEGG orthologs, so not all of it need apply to this organism.
Only part of this genome's gene assignments is listed here.
Class: Pathway map

## Valine/isoleucine biosynthesis, pyruvate => valine / 2-oxobutanoate => isoleucine (module M00019, complete in this genome)
1. Pyruvate <=> (S)-2-Acetolactate. (S)-2-Acetolactate + CO2 <=> 2 Pyruvate (R00226, EC 2.2.1.6). Catalysed by acetolactate synthase I/III small subunit: ilvN (LJ361_17350).
2. (S)-2-Acetolactate <=> 3-Hydroxy-3-methyl-2-oxobutanoic acid (R05071, EC 1.1.1.86). Catalysed by ketol-acid reductoisomerase: ilvC (LJ361_17310).
3. 3-Hydroxy-3-methyl-2-oxobutanoic acid <=> (R)-2,3-Dihydroxy-3-methylbutanoate. (R)-2,3-Dihydroxy-3-methylbutanoate + NADP+ <=> 3-Hydroxy-3-methyl-2-oxobutanoic acid + NADPH + H+ (R04440, EC 1.1.1.86). Catalysed by ketol-acid reductoisomerase: ilvC.
* Alternative to steps 2-3: (S)-2-Acetolactate => (R)-2,3-Dihydroxy-3-methylbutanoate. (R)-2,3-Dihydroxy-3-methylbutanoate + NADP+ <=> (S)-2-Acetolactate + NADPH + H+ (R04439, EC 1.1.1.86). Catalysed by ketol-acid reductoisomerase: ilvC.
4. (R)-2,3-Dihydroxy-3-methylbutanoate <=> 3-Methyl-2-oxobutanoic acid. (R)-2,3-Dihydroxy-3-methylbutanoate <=> 3-Methyl-2-oxobutanoic acid + H2O (R04441, EC 4.2.1.9). Catalysed by dihydroxy-acid dehydratase: ilvD (LJ361_00585).
5. 3-Methyl-2-oxobutanoic acid <=> L-Valine. L-Valine + 2-Oxoglutarate <=> 3-Methyl-2-oxobutanoic acid + L-Glutamate (R01214, EC 2.6.1.42). Catalysed by branched-chain amino acid aminotransferase: LJ361_14645.
6. New starting compound: 2-Oxobutanoate <=> (S)-2-Aceto-2-hydroxybutanoate. Pyruvate + 2-Oxobutanoate <=> (S)-2-Aceto-2-hydroxybutanoate + CO2 (R08648, EC 2.2.1.6). Catalysed by acetolactate synthase I/III small subunit: ilvN.
7. (S)-2-Aceto-2-hydroxybutanoate <=> (R)-3-Hydroxy-3-methyl-2-oxopentanoate (R05069, EC 1.1.1.86). Catalysed by ketol-acid reductoisomerase: ilvC.
8. (R)-3-Hydroxy-3-methyl-2-oxopentanoate <=> (R)-2,3-Dihydroxy-3-methylpentanoate. (R)-2,3-Dihydroxy-3-methylpentanoate + NADP+ <=> (R)-3-Hydroxy-3-methyl-2-oxopentanoate + NADPH + H+ (R05068, EC 1.1.1.86). Catalysed by ketol-acid reductoisomerase: ilvC.
9. (R)-2,3-Dihydroxy-3-methylpentanoate <=> (S)-3-Methyl-2-oxopentanoic acid. (R)-2,3-Dihydroxy-3-methylpentanoate <=> (S)-3-Methyl-2-oxopentanoic acid + H2O (R05070, EC 4.2.1.9). Catalysed by dihydroxy-acid dehydratase: ilvD.
10. (S)-3-Methyl-2-oxopentanoic acid <=> L-Isoleucine. L-Isoleucine + 2-Oxoglutarate <=> (S)-3-Methyl-2-oxopentanoic acid + L-Glutamate (R02199, EC 2.6.1.42). Catalysed by branched-chain amino acid aminotransferase: LJ361_14645.

## Histidine biosynthesis, PRPP => histidine (module M00026, complete in this genome)
1. 5-Phospho-alpha-D-ribose 1-diphosphate <=> 1-(5-Phospho-D-ribosyl)-ATP. 1-(5-Phospho-D-ribosyl)-ATP + Diphosphate <=> ATP + 5-Phospho-alpha-D-ribose 1-diphosphate (R01071, EC 2.4.2.17). Catalysed by ATP phosphoribosyltransferase: hisG (LJ361_08460).
2. 1-(5-Phospho-D-ribosyl)-ATP <=> Phosphoribosyl-AMP. Reaction R04035.
3. Phosphoribosyl-AMP <=> 5-(5-Phospho-D-ribosylaminoformimino)-1-(5-phosphoribosyl)-imidazole-4-carboxamide. Phosphoribosyl-AMP + H2O <=> 5-(5-Phospho-D-ribosylaminoformimino)-1-(5-phosphoribosyl)-imidazole-4-carboxamide (R04037, EC 3.5.4.19). Catalysed by phosphoribosyl-AMP cyclohydrolase: hisI (LJ361_06080).
4. 5-(5-Phospho-D-ribosylaminoformimino)-1-(5-phosphoribosyl)-imidazole-4-carboxamide <=> N-(5'-Phospho-D-1'-ribulosylformimino)-5-amino-1-(5''-phospho-D-ribosyl)-4-imidazolecarboxamide (R04640, EC 5.3.1.16). Catalysed by phosphoribosylformimino-5-aminoimidazole carboxamide ribotide isomerase: hisA (LJ361_22380).
5. N-(5'-Phospho-D-1'-ribulosylformimino)-5-amino-1-(5''-phospho-D-ribosyl)-4-imidazolecarboxamide <=> D-erythro-1-(Imidazol-4-yl)glycerol 3-phosphate. N-(5'-Phospho-D-1'-ribulosylformimino)-5-amino-1-(5''-phospho-D-ribosyl)-4-imidazolecarboxamide + L-Glutamine <=> D-erythro-1-(Imidazol-4-yl)glycerol 3-phosphate + 1-(5'-Phosphoribosyl)-5-amino-4-imidazolecarboxamide + L-Glutamate (R04558, EC 4.3.2.10). Catalysed by imidazole glycerol-phosphate synthase subunit HisF: hisF (LJ361_22385); imidazole glycerol-phosphate synthase subunit HisH: hisH (LJ361_22375).
6. D-erythro-1-(Imidazol-4-yl)glycerol 3-phosphate <=> 3-(Imidazol-4-yl)-2-oxopropyl phosphate. D-erythro-1-(Imidazol-4-yl)glycerol 3-phosphate <=> 3-(Imidazol-4-yl)-2-oxopropyl phosphate + H2O (R03457, EC 4.2.1.19). Catalysed by imidazoleglycerol-phosphate dehydratase: hisB (LJ361_22365).
7. 3-(Imidazol-4-yl)-2-oxopropyl phosphate <=> L-Histidinol phosphate. L-Histidinol phosphate + 2-Oxoglutarate <=> 3-(Imidazol-4-yl)-2-oxopropyl phosphate + L-Glutamate (R03243, EC 2.6.1.9). Catalysed by histidinol-phosphate aminotransferase: LJ361_03400.
8. L-Histidinol phosphate <=> L-Histidinol. L-Histidinol phosphate + H2O <=> L-Histidinol + Orthophosphate (R03013, EC 3.1.3.15). Catalysed by histidinol-phosphatase: hisN (LJ361_12050).
9. L-Histidinol <=> L-Histidinal. L-Histidinol + NAD+ <=> L-Histidinal + NADH + H+ (R03012, EC 1.1.1.23). Catalysed by histidinol dehydrogenase: hisD (LJ361_01360), hisD (LJ361_06290).
10. L-Histidinal <=> L-Histidine. L-Histidinal + H2O + NAD+ <=> L-Histidine + NADH + H+ (R01163, EC 1.1.1.23). Catalysed by histidinol dehydrogenase: hisD.

## Shikimate pathway, phosphoenolpyruvate + erythrose-4P => chorismate (module M00022, complete in this genome)
1. Phosphoenolpyruvate + D-Erythrose 4-phosphate <=> 2-Dehydro-3-deoxy-D-arabino-heptonate 7-phosphate. Reaction R01826.
2. 2-Dehydro-3-deoxy-D-arabino-heptonate 7-phosphate <=> 3-Dehydroquinate. 2-Dehydro-3-deoxy-D-arabino-heptonate 7-phosphate <=> 3-Dehydroquinate + Orthophosphate (R03083, EC 4.2.3.4). Catalysed by 3-dehydroquinate synthase: aroB (LJ361_22095).
3. 3-Dehydroquinate <=> 3-Dehydroshikimate. 3-Dehydroquinate <=> 3-Dehydroshikimate + H2O (R03084, EC 4.2.1.10). Catalysed by 3-dehydroquinate dehydratase II: aroQ (LJ361_05330).
4. 3-Dehydroshikimate <=> Shikimate. Reaction R02413.
5. Shikimate <=> Shikimate 3-phosphate. Reaction R02412.
6. Shikimate 3-phosphate <=> 5-O-(1-Carboxyvinyl)-3-phosphoshikimate. Phosphoenolpyruvate + Shikimate 3-phosphate <=> Orthophosphate + 5-O-(1-Carboxyvinyl)-3-phosphoshikimate (R03460, EC 2.5.1.19). Catalysed by 3-phosphoshikimate 1-carboxyvinyltransferase: aroA (LJ361_00140).
7. 5-O-(1-Carboxyvinyl)-3-phosphoshikimate <=> Chorismate. 5-O-(1-Carboxyvinyl)-3-phosphoshikimate <=> Chorismate + Orthophosphate (R01714, EC 4.2.3.5). Catalysed by chorismate synthase: aroC (LJ361_02470).

## Leucine biosynthesis, 2-oxoisovalerate => 2-oxoisocaproate (module M00432, complete in this genome)
1. 3-Methyl-2-oxobutanoic acid + Acetyl-CoA <=> alpha-Isopropylmalate. Reaction R01213.
2. alpha-Isopropylmalate <=> (2R,3S)-3-Isopropylmalate. alpha-Isopropylmalate <=> 2-Isopropylmaleate + H2O (R03968, EC 4.2.1.33). Catalysed by 3-isopropylmalate/(R)-2-methylmalate dehydratase large subunit: leuC (LJ361_21910); 3-isopropylmalate/(R)-2-methylmalate dehydratase small subunit: leuD (LJ361_07710). Then: (2R,3S)-3-Isopropylmalate <=> 2-Isopropylmaleate + H2O (R04001, EC 4.2.1.33). Catalysed by 3-isopropylmalate/(R)-2-methylmalate dehydratase large subunit: leuC; 3-isopropylmalate/(R)-2-methylmalate dehydratase small subunit: leuD.
3. (2R,3S)-3-Isopropylmalate => 4-Methyl-2-oxopentanoate. (2R,3S)-3-Isopropylmalate + NAD+ <=> (2S)-2-Isopropyl-3-oxosuccinate + NADH + H+ (R04426, EC 1.1.1.85). Catalysed by 3-isopropylmalate dehydrogenase: leuB (LJ361_07755). Then: 4-Methyl-2-oxopentanoate + CO2 <=> (2S)-2-Isopropyl-3-oxosuccinate (R01652). Non-enzymatic.

## Cysteine biosynthesis, serine => cysteine (module M00021, complete in this genome)
1. L-Serine <=> O-Acetyl-L-serine. L-Serine + Acetyl-CoA <=> O-Acetyl-L-serine + CoA (R00586, EC 2.3.1.30). Catalysed by serine O-acetyltransferase: cysE (LJ361_16765).
2. O-Acetyl-L-serine + Hydrogen sulfide <=> L-Cysteine. O-Acetyl-L-serine + Hydrogen sulfide <=> L-Cysteine + Acetate (R00897, EC 2.5.1.47). Catalysed by cysteine synthase: cysK (LJ361_21570).

## Heme biosynthesis, plants and bacteria, glutamate => heme (module M00121, partly present)
1. L-Glutamate <=> L-Glutamyl-tRNA(Glu). tRNA(Glu) + L-Glutamate + ATP <=> L-Glutamyl-tRNA(Glu) + Diphosphate + AMP (R05578, EC 6.1.1.17). Catalysed by glutamyl-tRNA synthetase: gltX (LJ361_15905), gltX (LJ361_16185).
2. L-Glutamyl-tRNA(Glu) <=> (S)-4-Amino-5-oxopentanoate. Reaction R04109.
3. (S)-4-Amino-5-oxopentanoate <=> 5-Aminolevulinate. Reaction R02272.
4. 5-Aminolevulinate <=> Porphobilinogen. 2 5-Aminolevulinate <=> Porphobilinogen + 2 H2O (R00036, EC 4.2.1.24). Catalysed by porphobilinogen synthase: hemB (LJ361_04045).
5. Porphobilinogen <=> Hydroxymethylbilane. 4 Porphobilinogen + H2O <=> Hydroxymethylbilane + 4 Ammonia (R00084, EC 2.5.1.61). Catalysed by hydroxymethylbilane synthase: hemC (LJ361_21770).
6. Hydroxymethylbilane <=> Uroporphyrinogen III. Reaction R03165.
7. Uroporphyrinogen III <=> Coproporphyrinogen III. Uroporphyrinogen III <=> Coproporphyrinogen III + 4 CO2 (R03197, EC 4.1.1.37). Catalysed by uroporphyrinogen decarboxylase: hemE (LJ361_22285).
8. Coproporphyrinogen III <=> Protoporphyrinogen IX. Coproporphyrinogen III + Oxygen <=> Protoporphyrinogen IX + 2 CO2 + 2 H2O (R03220, EC 1.3.3.3). Catalysed by coproporphyrinogen III oxidase: hemF (LJ361_18230). Alternatively: Coproporphyrinogen III + 2 S-Adenosyl-L-methionine <=> Protoporphyrinogen IX + 2 CO2 + 2 L-Methionine + 2 5'-Deoxyadenosine (R06895, EC 1.3.98.3). Catalysed by oxygen-independent coproporphyrinogen III oxidase: hemN (LJ361_03480).
9. Protoporphyrinogen IX => Protoporphyrin. Protoporphyrinogen IX + 3 Acceptor <=> Protoporphyrin + 3 Reduced acceptor (R12605, EC 1.3.99.-). Catalysed by protoporphyrinogen IX oxidase: hemJ (LJ361_22280).
10. Protoporphyrin <=> Heme. Protoporphyrin + Fe2+ <=> Heme + 2 H+ (R00310, EC 4.98.1.1). Catalysed by protoporphyrin/coproporphyrin ferrochelatase: hemH (LJ361_12130).

## Ubiquinone biosynthesis, prokaryotes, chorismate (+ polyprenyl-PP) => ubiquinol (module M00117, partly present)
1. Chorismate <=> 4-Hydroxybenzoate. Reaction R01302.
2. 4-Hydroxybenzoate + all-trans-Polyprenyl diphosphate <=> 4-Hydroxy-3-polyprenylbenzoate. all-trans-Polyprenyl diphosphate + 4-Hydroxybenzoate <=> 4-Hydroxy-3-polyprenylbenzoate + Diphosphate (R05000, EC 2.5.1.39). Catalysed by 4-hydroxybenzoate polyprenyltransferase: ubiA (LJ361_02425).
3. 4-Hydroxy-3-polyprenylbenzoate <=> 2-Polyprenylphenol. Reaction R04985.
4. 2-Polyprenylphenol <=> 2-Polyprenyl-6-hydroxyphenol. Reaction R08768.
5. 2-Polyprenyl-6-hydroxyphenol <=> 2-Polyprenyl-6-methoxyphenol. 2-Polyprenyl-6-hydroxyphenol + S-Adenosyl-L-methionine <=> 2-Polyprenyl-6-methoxyphenol + S-Adenosyl-L-homocysteine (R08769, EC 2.1.1.222). Catalysed by 2-polyprenyl-6-hydroxyphenyl methylase / 3-demethylubiquinone-9 3-methyltransferase: ubiG (LJ361_21475).
6. 2-Polyprenyl-6-methoxyphenol <=> 2-Methoxy-6-all-trans-polyprenyl-1,4-benzoquinol. 2-Polyprenyl-6-methoxyphenol + Oxygen <=> 2-Methoxy-6-all-trans-polyprenyl-1,4-benzoquinol + H2O (R12658, EC 1.14.13.-). Catalysed by 2-octaprenyl-6-methoxyphenol hydroxylase: LJ361_15290.
7. 2-Methoxy-6-all-trans-polyprenyl-1,4-benzoquinol <=> 5-Methoxy-2-methyl-3-(all-trans-polyprenyl)benzene-1,4-diol. S-Adenosyl-L-methionine + 2-Methoxy-6-all-trans-polyprenyl-1,4-benzoquinol <=> S-Adenosyl-L-homocysteine + 5-Methoxy-2-methyl-3-(all-trans-polyprenyl)benzene-1,4-diol (R09737, EC 2.1.1.201). Catalysed by demethylmenaquinone methyltransferase / 2-methoxy-6-polyprenyl-1,4-benzoquinol methylase: ubiE (LJ361_19780).
8. 5-Methoxy-2-methyl-3-(all-trans-polyprenyl)benzene-1,4-diol <=> 3-Demethylubiquinol. Reaction R12067.
9. 3-Demethylubiquinol <=> Ubiquinol. S-Adenosyl-L-methionine + 3-Demethylubiquinol <=> S-Adenosyl-L-homocysteine + Ubiquinol (R12657, EC 2.1.1.64). Catalysed by 2-polyprenyl-6-hydroxyphenyl methylase / 3-demethylubiquinone-9 3-methyltransferase: ubiG.

## Glyoxylate cycle (module M00012, partly present)
1. Acetyl-CoA + Oxaloacetate <=> Citrate. Citrate + CoA <=> Acetyl-CoA + H2O + Oxaloacetate (R00351, EC 2.3.3.1). Catalysed by citrate synthase: LJ361_15880, LJ361_15885.
2. Citrate <=> cis-Aconitate. Citrate <=> cis-Aconitate + H2O (R01325, EC 4.2.1.3). Catalysed by aconitate hydratase A / 2-methylisocitrate dehydratase: acnA (LJ361_00550).
3. cis-Aconitate <=> Isocitrate. Isocitrate <=> cis-Aconitate + H2O (R01900, EC 4.2.1.3). Catalysed by aconitate hydratase A / 2-methylisocitrate dehydratase: acnA.
4. Isocitrate <=> Glyoxylate. Reaction R00479.
5. Acetyl-CoA + Glyoxylate => (S)-Malate. Reaction R00472 or R00473 then R10612.
6. (S)-Malate <=> Oxaloacetate. (S)-Malate + NAD+ <=> Oxaloacetate + NADH + H+ (R00342, EC 1.1.1.37). Catalysed by malate dehydrogenase: mdh (LJ361_21995).

## Pantothenate biosynthesis, valine/L-aspartate => pantothenate (module M00119, partly present)
1. L-Valine <=> 3-Methyl-2-oxobutanoic acid. Reaction R01214 (LJ361_14645), as in step 5 of module M00019.
2. 3-Methyl-2-oxobutanoic acid <=> 2-Dehydropantoate. 5,10-Methylenetetrahydrofolate + 3-Methyl-2-oxobutanoic acid + H2O <=> Tetrahydrofolate + 2-Dehydropantoate (R01226, EC 2.1.2.11). Catalysed by 3-methyl-2-oxobutanoate hydroxymethyltransferase: panB (LJ361_01905).
3. 2-Dehydropantoate <=> (R)-Pantoate. Reaction R02472.
4. New starting compound: L-Aspartate <=> beta-Alanine. Reaction R00489.
5. (R)-Pantoate + beta-Alanine <=> Pantothenate. ATP + (R)-Pantoate + beta-Alanine <=> AMP + Diphosphate + Pantothenate (R02473, EC 6.3.2.1). Catalysed by pantoate--beta-alanine ligase: panC (LJ361_01900).

## dTDP-L-Rha biosynthesis, Glc-1P => dTDP-L-Rha (module M00793, partly present)
1. D-Glucose 1-phosphate <=> dTDP-glucose. dTTP + D-Glucose 1-phosphate <=> Diphosphate + dTDP-glucose (R02328, EC 2.7.7.24). Catalysed by glucose-1-phosphate thymidylyltransferase: rfbA (LJ361_03035).
2. dTDP-glucose <=> dTDP-4-oxo-6-deoxy-D-glucose. Reaction R06513.
3. dTDP-4-oxo-6-deoxy-D-glucose <=> dTDP-4-dehydro-beta-L-rhamnose (R06514, EC 5.1.3.13). Catalysed by dTDP-4-dehydrorhamnose 3,5-epimerase: rfbC (LJ361_03040), rfbC (LJ361_07250).
4. dTDP-4-dehydro-beta-L-rhamnose <=> dTDP-L-rhamnose. dTDP-L-rhamnose + NADP+ <=> dTDP-4-dehydro-beta-L-rhamnose + NADPH + H+ (R02777, EC 1.1.1.133). Catalysed by dTDP-4-dehydrorhamnose reductase: rfbD (LJ361_03050).

## Ornithine-ammonia cycle (module M00978, partly present)
1. Ammonia <=> L-Glutamine. Reaction R00253.
2. L-Glutamine <=> Carbamoyl phosphate. 2 ATP + L-Glutamine + HCO3- + H2O <=> 2 ADP + Orthophosphate + L-Glutamate + Carbamoyl phosphate (R00575, EC 6.3.5.5). Catalysed by carbamoyl-phosphate synthase large subunit: carB (LJ361_17910); carbamoyl-phosphate synthase small subunit: carA (LJ361_17890).
3. Carbamoyl phosphate <=> L-Citrulline. Carbamoyl phosphate + L-Ornithine <=> Orthophosphate + L-Citrulline (R01398, EC 2.1.3.3). Catalysed by ornithine carbamoyltransferase: argF (LJ361_01745).
4. L-Citrulline <=> N-(L-Arginino)succinate. Reaction R01954.
5. N-(L-Arginino)succinate <=> L-Arginine. N-(L-Arginino)succinate <=> Fumarate + L-Arginine (R01086, EC 4.3.2.1). Catalysed by argininosuccinate lyase: argH (LJ361_04320), argH (LJ361_21650).
6. L-Arginine <=> CO2 + Ammonia. Reaction R13308.

## C10-C20 isoprenoid biosynthesis, bacteria (module M00364, partly present)
1. Dimethylallyl diphosphate + Isopentenyl diphosphate <=> Geranyl diphosphate. Dimethylallyl diphosphate + Isopentenyl diphosphate <=> Diphosphate + Geranyl diphosphate (R01658, EC 2.5.1.1). Catalysed by farnesyl diphosphate synthase: LJ361_20965.
2. Geranyl diphosphate + Isopentenyl diphosphate <=> trans,trans-Farnesyl diphosphate. Geranyl diphosphate + Isopentenyl diphosphate <=> Diphosphate + trans,trans-Farnesyl diphosphate (R02003, EC 2.5.1.10). Catalysed by farnesyl diphosphate synthase: LJ361_20965.
3. trans,trans-Farnesyl diphosphate + Isopentenyl diphosphate <=> Geranylgeranyl diphosphate. Reaction R02061.

## Further reactions
* Acetyl-CoA <=> Acetoacetyl-CoA. 2 Acetyl-CoA <=> CoA + Acetoacetyl-CoA (R00238, EC 2.3.1.9). Catalysed by acetyl-CoA C-acetyltransferase: LJ361_08015.
* (1R,6R)-6-Hydroxy-2-succinylcyclohexa-2,4-diene-1-carboxylate <=> 2-Succinylbenzoate. 2-Succinylbenzoate + H2O <=> (1R,6R)-6-Hydroxy-2-succinylcyclohexa-2,4-diene-1-carboxylate (R04031, EC 4.2.1.113). Catalysed by o-succinylbenzoate synthase: menC (LJ361_11665).
* Glycolate + Oxygen <=> Glyoxylate + Hydrogen peroxide (R00475, EC 1.1.3.15). Catalysed by glycolate dehydrogenase FAD-binding subunit: glcE (LJ361_08505).
* Hydrogen peroxide <=> Oxygen. 2 Hydrogen peroxide <=> Oxygen + 2 H2O (R00009, EC 1.11.1.6). Catalysed by catalase: katA (LJ361_08285).
* Glycine <=> Ammonia. Glycine + Tetrahydrofolate + NAD+ <=> 5,10-Methylenetetrahydrofolate + Ammonia + CO2 + NADH + H+ (R01221, EC 1.4.1.27). Catalysed by glycine cleavage system P protein (glycine dehydrogenase): gcvP (LJ361_14195); dihydrolipoyl dehydrogenase: lpdA (LJ361_06430), lpdA (LJ361_16085), lpdA (LJ361_21955); glycine cleavage system T protein (aminomethyltransferase): gcvT (LJ361_14185); glycine cleavage system H protein: gcvH (LJ361_14190).
* GTP <=> 2,5-Diamino-6-(5-phospho-D-ribosylamino)pyrimidin-4(3H)-one. GTP + 4 H2O <=> Formate + 2,5-Diamino-6-(5-phospho-D-ribosylamino)pyrimidin-4(3H)-one + 2 Orthophosphate (R00425, EC 3.5.4.25). Catalysed by 3,4-dihydroxy 2-butanone 4-phosphate synthase / GTP cyclohydrolase II: ribB (LJ361_02475).
* 2,5-Diamino-6-(5-phospho-D-ribosylamino)pyrimidin-4(3H)-one <=> 5-Amino-6-(5'-phosphoribosylamino)uracil. 2,5-Diamino-6-(5-phospho-D-ribosylamino)pyrimidin-4(3H)-one + H2O <=> 5-Amino-6-(5'-phosphoribosylamino)uracil + Ammonia (R03459, EC 3.5.4.26). Catalysed by diaminohydroxyphosphoribosylaminopyrimidine deaminase / 5-amino-6-(5-phosphoribosylamino)uracil reductase: ribD (LJ361_04085).
* 5-Amino-6-(5'-phosphoribosylamino)uracil <=> 5-Amino-6-(5'-phospho-D-ribitylamino)uracil. 5-Amino-6-(5'-phospho-D-ribitylamino)uracil + NADP+ <=> 5-Amino-6-(5'-phosphoribosylamino)uracil + NADPH + H+ (R03458, EC 1.1.1.193). Catalysed by diaminohydroxyphosphoribosylaminopyrimidine deaminase / 5-amino-6-(5-phosphoribosylamino)uracil reductase: ribD.
* D-Ribulose 5-phosphate <=> L-3,4-Dihydroxybutan-2-one 4-phosphate. D-Ribulose 5-phosphate <=> L-3,4-Dihydroxybutan-2-one 4-phosphate + Formate (R07281, EC 4.1.99.12). Catalysed by 3,4-dihydroxy 2-butanone 4-phosphate synthase / GTP cyclohydrolase II: ribB.
* Demethylmenaquinol <=> Menaquinol. Demethylmenaquinol + S-Adenosyl-L-methionine <=> Menaquinol + S-Adenosyl-L-homocysteine (R09736, EC 2.1.1.163). Catalysed by demethylmenaquinone methyltransferase / 2-methoxy-6-polyprenyl-1,4-benzoquinol methylase: ubiE.
* D-Glyceraldehyde 3-phosphate + Pyruvate <=> 1-Deoxy-D-xylulose 5-phosphate. Pyruvate + D-Glyceraldehyde 3-phosphate <=> 1-Deoxy-D-xylulose 5-phosphate + CO2 (R05636, EC 2.2.1.7). Catalysed by 1-deoxy-D-xylulose-5-phosphate synthase: dxs (LJ361_02510).
* 2-C-Methyl-D-erythritol 2,4-cyclodiphosphate <=> 1-Hydroxy-2-methyl-2-butenyl 4-diphosphate. 2-C-Methyl-D-erythritol 2,4-cyclodiphosphate + 2 Reduced ferredoxin <=> 1-Hydroxy-2-methyl-2-butenyl 4-diphosphate + H2O + 2 Oxidized ferredoxin (R08689, EC 1.17.7.1). Catalysed by (E)-4-hydroxy-3-methylbut-2-enyl-diphosphate synthase: ispG (LJ361_20980).
* 2-C-Methyl-D-erythritol 2,4-cyclodiphosphate <=> 1-Hydroxy-2-methyl-2-butenyl 4-diphosphate. 1-Hydroxy-2-methyl-2-butenyl 4-diphosphate + H2O + Oxidized flavodoxin <=> 2-C-Methyl-D-erythritol 2,4-cyclodiphosphate + Reduced flavodoxin (R10859, EC 1.17.7.3). Catalysed by (E)-4-hydroxy-3-methylbut-2-enyl-diphosphate synthase: ispG.
* 1-Hydroxy-2-methyl-2-butenyl 4-diphosphate <=> Isopentenyl diphosphate. 1-Hydroxy-2-methyl-2-butenyl 4-diphosphate + 2 Reduced ferredoxin + 2 H+ <=> Isopentenyl diphosphate + 2 Oxidized ferredoxin + H2O (R05884, EC 1.17.7.4). Catalysed by 4-hydroxy-3-methylbut-2-en-1-yl diphosphate reductase: ispH (LJ361_02715).
* Glycine <=> 5-Aminolevulinate. Succinyl-CoA + Glycine <=> 5-Aminolevulinate + CoA + CO2 (R00830, EC 2.3.1.37). Catalysed by 5-aminolevulinate synthase: hemA (LJ361_01830).
* Uroporphyrinogen III <=> Precorrin 2. 2 S-Adenosyl-L-methionine + Uroporphyrinogen III <=> 2 S-Adenosyl-L-homocysteine + Precorrin 2 (R03194, EC 2.1.1.107). Catalysed by uroporphyrin-III C-methyltransferase: cobA (LJ361_16970).
* Anthraniloyl-CoA <=> 2-Methylquinolin-4-ol. Anthraniloyl-CoA + 2 Malonyl-CoA <=> 2-Methylquinolin-4-ol + 3 CO2 + 3 CoA (R12049, EC 2.3.1.-). Catalysed by acyl carrier protein: LJ361_02635.
* Indoleglycerol phosphate <=> Indole. Indoleglycerol phosphate <=> Indole + D-Glyceraldehyde 3-phosphate (R02340, EC 4.2.1.20). Catalysed by tryptophan synthase alpha chain: trpA (LJ361_22490).
* L-Methionine <=> S-Adenosyl-L-methionine. Orthophosphate + Diphosphate + S-Adenosyl-L-methionine <=> ATP + L-Methionine + H2O (R00177, EC 2.5.1.6). Catalysed by S-adenosylmethionine synthetase: metK (LJ361_22785).
* 2-Heptyl-4(1H)-quinolone <=> 2-Heptyl-3-hydroxy-quinolone. 2-Heptyl-4(1H)-quinolone + NADH + H+ + Oxygen <=> 2-Heptyl-3-hydroxy-quinolone + NAD+ + H2O (R10467, EC 1.14.13.182). Catalysed by 2-heptyl-3-hydroxy-4(1H)-quinolone synthase: LJ361_11515.
* (2S,4S)-4-Hydroxy-2,3,4,5-tetrahydrodipicolinate <=> 2,3,4,5-Tetrahydrodipicolinate. 2,3,4,5-Tetrahydrodipicolinate + NAD+ + H2O <=> (2S,4S)-4-Hydroxy-2,3,4,5-tetrahydrodipicolinate + NADH + H+ (R04198, EC 1.17.1.8). Catalysed by 4-hydroxy-tetrahydrodipicolinate reductase: dapB (LJ361_19620).
* (2S,4S)-4-Hydroxy-2,3,4,5-tetrahydrodipicolinate <=> 2,3,4,5-Tetrahydrodipicolinate. 2,3,4,5-Tetrahydrodipicolinate + NADP+ + H2O <=> (2S,4S)-4-Hydroxy-2,3,4,5-tetrahydrodipicolinate + NADPH + H+ (R04199, EC 1.17.1.8). Catalysed by 4-hydroxy-tetrahydrodipicolinate reductase: dapB.
* meso-2,6-Diaminoheptanedioate <=> L-Lysine. meso-2,6-Diaminoheptanedioate <=> L-Lysine + CO2 (R00451, EC 4.1.1.20). Catalysed by diaminopimelate decarboxylase: lysA (LJ361_21660).
* 1-(2-Carboxyphenylamino)-1-deoxy-D-ribulose 5-phosphate <=> Indoleglycerol phosphate. 1-(2-Carboxyphenylamino)-1-deoxy-D-ribulose 5-phosphate <=> Indoleglycerol phosphate + CO2 + H2O (R03508, EC 4.1.1.48). Catalysed by indole-3-glycerol phosphate synthase: trpC (LJ361_16160).
* Indoleglycerol phosphate <=> L-Tryptophan. L-Serine + Indoleglycerol phosphate <=> L-Tryptophan + D-Glyceraldehyde 3-phosphate + H2O (R02722, EC 4.2.1.20). Catalysed by tryptophan synthase alpha chain: trpA.
* O-Phospho-L-homoserine <=> L-Threonine. O-Phospho-L-homoserine + H2O <=> L-Threonine + Orthophosphate (R01466, EC 4.2.3.1). Catalysed by threonine synthase: thrC (LJ361_02760).
* Phenylpyruvate <=> L-Phenylalanine. L-Phenylalanine + 2-Oxoglutarate <=> Phenylpyruvate + L-Glutamate (R00694, EC 2.6.1.1, 2.6.1.9). Catalysed by aspartate aminotransferase: LJ361_13375; histidinol-phosphate aminotransferase: LJ361_03400.
* L-Arogenate <=> L-Tyrosine. L-Arogenate + NAD+ <=> L-Tyrosine + CO2 + NADH + H+ (R00732, EC 1.3.1.43). Catalysed by cyclohexadieny/prephenate dehydrogenase: LJ361_21685.
* Acyl-carrier protein + Malonyl-CoA <=> Malonyl-[acyl-carrier protein]. Malonyl-CoA + Acyl-carrier protein <=> CoA + Malonyl-[acyl-carrier protein] (R01626, EC 2.3.1.39). Catalysed by [acyl-carrier-protein] S-malonyltransferase: fabD (LJ361_02625).
